Reactions with no subsystem in Lentilactobacillus rapi DSM 19907 = JCM 15042 (part 2 of 2)
Subsystem of Lactobacillus rapi DSM 19907 = JCM 15042 (Tjmoutinho/Lactobacillus), a genome-scale metabolic model of Lentilactobacillus rapi DSM 19907 = JCM 15042. It holds 272 reactions and 220 genes.

- 8 H2O + 16 NADP + 7 CO2 + 7 ACP + Octadecanoyl-ACP => 16 NADPH + 15 H+ + Acetoacetyl-ACP + 7 Malonyl-acyl-carrierprotein- in the cytosol. Fatty acid biosynthesis (n-C18:0), no gene assigned.
- Malonyl-acyl-carrierprotein- + 7-methyl-octanoyl-ACP => CO2 + ACP + 9-methyl-3-oxo-decanoyl-ACP in the cytosol. 7-methyl-octanoyl-ACP:malonyl-[acyl-carrier-protein] C-acyltransferase (decarboxylating) (EC 2.3.1.0), encoded by 1423795_._5_._peg_._765 and 1423795_._5_._peg_._769.
- 2-Methylbutyryl-CoA + ACP => CoA + H+ + 2-methylbutyryl-ACP in the cytosol. 2-methylbutanoyl-CoA:[acyl-carrier-protein] transferase (EC 2.3.1.0), no gene assigned.
- Malonyl-acyl-carrierprotein- + 2-methylbutyryl-ACP => CO2 + ACP + 4-methyl-3-oxo-hexanoyl-ACP in the cytosol. 4-methyl-3-oxo-hexanoyl-ACP:malonyl-[acyl-carrier-protein] C-acyltransferase (decarboxylating) (EC 2.3.1.0), encoded by 1423795_._5_._peg_._765 and 1423795_._5_._peg_._769.
- Isovaleryl-CoA + ACP => CoA + H+ + isovaleryl-ACP in the cytosol. 3-methylbutanoyl-CoA:[acyl-carrier-protein] transferase (EC 2.3.1.0), no gene assigned.
- Malonyl-acyl-carrierprotein- + isovaleryl-ACP => CO2 + ACP + 5-methyl-3-oxo-hexanoyl-ACP in the cytosol. 3-methylbutanoyl-ACP:malonyl-[acyl-carrier-protein] C-acyltransferase (decarboxylating) (EC 2.3.1.0), encoded by 1423795_._5_._peg_._765 and 1423795_._5_._peg_._769.
- NADPH + H+ + 5-methyl-3-oxo-hexanoyl-ACP => NADP + 5-methyl-3-hydroxy-hexanoyl-ACP in the cytosol. 5-methyl-3-oxo-hexanoyl-ACP:NADP+ oxidoreductase (EC 1.1.1.0), no gene assigned.
- 5-methyl-3-hydroxy-hexanoyl-ACP => H2O + 5-methyl-trans-hex-2-enoyl-ACP in the cytosol. 5-methyl-3-hydroxy-hexanoyl-ACP hydro-lyase (EC 4.2.1.0), no gene assigned.
- NADH + H+ + 5-methyl-trans-hex-2-enoyl-ACP => NAD + 5-methyl-hexanoyl-ACP in the cytosol. 5-methyl-trans-hex-2-enoyl-ACP:NAD+ oxidoreductase (A-specific) (EC 1.3.1.0), encoded by 1423795_._5_._peg_._759.
- Malonyl-acyl-carrierprotein- + 5-methyl-hexanoyl-ACP => CO2 + ACP + 7-methyl-3-oxo-octanoyl-ACP in the cytosol. 5-methyl-hexanoyl-ACP:malonyl-[acyl-carrier-protein] C-acyltransferase (decarboxylating) (EC 2.3.1.0), encoded by 1423795_._5_._peg_._765 and 1423795_._5_._peg_._769.
- NADPH + H+ + 7-methyl-3-oxo-octanoyl-ACP => NADP + 7-methyl-3-hydroxy-octanoyl-ACP in the cytosol. 7-methyl-3-oxo-octanoyl-ACP:NADP+ oxidoreductase (EC 1.1.1.0), no gene assigned.
- 7-methyl-3-hydroxy-octanoyl-ACP => H2O + 7-methyl-trans-oct-2-enoyl-ACP in the cytosol. 7-methyl-3-hydroxy-octanoyl-ACP hydro-lyase (EC 4.2.1.0), no gene assigned.
- NADH + H+ + 7-methyl-trans-oct-2-enoyl-ACP => NAD + 7-methyl-octanoyl-ACP in the cytosol. 7-methyl-trans-oct-2-enoyl-ACP:NAD+ oxidoreductase (A-specific) (EC 1.3.1.0), encoded by 1423795_._5_._peg_._759.
- NADPH + H+ + 4-methyl-3-oxo-hexanoyl-ACP => NADP + 4-methyl-3-hydroxy-hexanoyl-ACP in the cytosol. 4-methyl-3-oxo-hexanoyl-ACP:NADP+ oxidoreductase (EC 1.1.1.0), no gene assigned.
- 4-methyl-3-hydroxy-hexanoyl-ACP => H2O + 4-methyl-trans-hex-2-enoyl-ACP in the cytosol. 4-methyl-3-hydroxy-hexanoyl-ACP hydro-lyase (EC 4.2.1.0), no gene assigned.
- NADH + H+ + 4-methyl-trans-hex-2-enoyl-ACP => NAD + 4-methyl-hexanoyl-ACP in the cytosol. 4-methyl-trans-hex-2-enoyl-ACP:NAD+ oxidoreductase (A-specific) (EC 1.3.1.0), encoded by 1423795_._5_._peg_._759.
- Malonyl-acyl-carrierprotein- + 4-methyl-hexanoyl-ACP => CO2 + ACP + 6-methyl-3-oxo-octanoyl-ACP in the cytosol. 4-methyl-hexanoyl-ACP:malonyl-[acyl-carrier-protein] C-acyltransferase (decarboxylating) (EC 2.3.1.0), encoded by 1423795_._5_._peg_._765 and 1423795_._5_._peg_._769.
- NADPH + H+ + 6-methyl-3-oxo-octanoyl-ACP => NADP + 6-methyl-3-hydroxy-octanoyl-ACP in the cytosol. 6-methyl-3-oxo-octanoyl-ACP:NADP+ oxidoreductase (EC 1.1.1.0), no gene assigned.
- 6-methyl-3-hydroxy-octanoyl-ACP => H2O + 6-methyl-trans-oct-2-enoyl-ACP in the cytosol. 6-methyl-3-hydroxy-octanoyl-ACP hydro-lyase (EC 4.2.1.0), no gene assigned.
- NADH + H+ + 6-methyl-trans-oct-2-enoyl-ACP => NAD + 6-methyl-octanoyl-ACP in the cytosol. 6-methyl-trans-oct-2-enoyl-ACP:NAD+ oxidoreductase (A-specific) (EC 1.3.1.0), encoded by 1423795_._5_._peg_._759.
- Malonyl-acyl-carrierprotein- + 6-methyl-octanoyl-ACP => CO2 + ACP + 8-methyl-3-oxo-decanoyl-ACP in the cytosol. 6-methyl-octanoyl-ACP:malonyl-[acyl-carrier-protein] C-acyltransferase (decarboxylating) (EC 2.3.1.0), encoded by 1423795_._5_._peg_._765 and 1423795_._5_._peg_._769.
- NADPH + H+ + 8-methyl-3-oxo-decanoyl-ACP => NADP + 8-methyl-3-hydroxy-decanoyl-ACP in the cytosol. 8-methyl-3-oxo-decanoyl-ACP:NADP+ oxidoreductase (EC 1.1.1.0), no gene assigned.
- 8-methyl-3-hydroxy-decanoyl-ACP => H2O + 8-methyl-trans-dec-2-enoyl-ACP in the cytosol. 8-methyl-3-hydroxy-decanoyl-ACP hydro-lyase (EC 4.2.1.0), no gene assigned.
- NADH + H+ + 8-methyl-trans-dec-2-enoyl-ACP => NAD + 8-methyl-decanoyl-ACP in the cytosol. 8-methyl-trans-dec-2-enoyl-ACP:NAD+ oxidoreductase (A-specific) (EC 1.3.1.0), encoded by 1423795_._5_._peg_._759.
- Malonyl-acyl-carrierprotein- + 8-methyl-decanoyl-ACP => CO2 + ACP + 10-methyl-3-oxo-dodecanoyl-ACP in the cytosol. 8-methyl-decanoyl-ACP:malonyl-[acyl-carrier-protein] C-acyltransferase (decarboxylating) (EC 2.3.1.0), encoded by 1423795_._5_._peg_._765 and 1423795_._5_._peg_._769.
- NADPH + H+ + 10-methyl-3-oxo-dodecanoyl-ACP => NADP + 10-methyl-3-hydroxy-dodecanoyl-ACP in the cytosol. 10-methyl-3-oxo-dodecanoyl-ACP:NADP+ oxidoreductase (EC 1.1.1.0), no gene assigned.
- 10-methyl-3-hydroxy-dodecanoyl-ACP => H2O + 10-methyl-trans-dodec-2-enoyl-ACP in the cytosol. 10-methyl-3-hydroxy-dodecanoyl-ACP hydro-lyase (EC 4.2.1.0), no gene assigned.
- NADH + H+ + 10-methyl-trans-dodec-2-enoyl-ACP => NAD + 10-methyl-dodecanoyl-ACP in the cytosol. 10-methyl-trans-dodec-2-enoyl-ACP:NAD+ oxidoreductase (A-specific) (EC 1.3.1.0), encoded by 1423795_._5_._peg_._759.
- Malonyl-acyl-carrierprotein- + 10-methyl-dodecanoyl-ACP => CO2 + ACP + 12-methyl-3-oxo-tetra-decanoyl-ACP in the cytosol. 10-methyl-dodecanoyl-ACP:malonyl-[acyl-carrier-protein] C-acyltransferase (decarboxylating) (EC 2.3.1.0), encoded by 1423795_._5_._peg_._765 and 1423795_._5_._peg_._769.
- NADPH + H+ + 12-methyl-3-oxo-tetra-decanoyl-ACP => NADP + 12-methyl-3-hydroxy-tetra-decanoyl-ACP in the cytosol. 12-methyl-3-oxo-tetra-decanoyl-ACP:NADP+ oxidoreductase (EC 1.1.1.0), no gene assigned.
- 12-methyl-3-hydroxy-tetra-decanoyl-ACP => H2O + 12-methyl-trans-tetra-dec-2-enoyl-ACP in the cytosol. 12-methyl-3-hydroxy-tetra-decanoyl-ACP hydro-lyase (EC 4.2.1.0), no gene assigned.
- NADH + H+ + 12-methyl-trans-tetra-dec-2-enoyl-ACP => NAD + 12-methyl-tetra-decanoyl-ACP in the cytosol. 12-methyl-trans-tetra-dec-2-enoyl-ACP:NAD+ oxidoreductase (A-specific) (EC 1.3.1.0), encoded by 1423795_._5_._peg_._759.
- Malonyl-acyl-carrierprotein- + 12-methyl-tetra-decanoyl-ACP => CO2 + ACP + 14-methyl-3-oxo-hexa-decanoyl-ACP in the cytosol. 12-methyl-tetra-decanoyl-ACP:malonyl-[acyl-carrier-protein] C-acyltransferase (decarboxylating) (EC 2.3.1.0), encoded by 1423795_._5_._peg_._765 and 1423795_._5_._peg_._769.
- NADPH + H+ + 14-methyl-3-oxo-hexa-decanoyl-ACP => NADP + 14-methyl-3-hydroxy-hexa-decanoyl-ACP in the cytosol. 14-methyl-3-oxo-hexa-decanoyl-ACP:NADP+ oxidoreductase (EC 1.1.1.0), no gene assigned.
- 14-methyl-3-hydroxy-hexa-decanoyl-ACP => H2O + 14-methyl-trans-hexa-dec-2-enoyl-ACP in the cytosol. 14-methyl-3-hydroxy-hexa-decanoyl-ACP hydro-lyase (EC 4.2.1.0), no gene assigned.
- NADH + H+ + 14-methyl-trans-hexa-dec-2-enoyl-ACP => NAD + 14-methyl-hexa-decanoyl-ACP in the cytosol. 14-methyl-trans-hexa-dec-2-enoyl-ACP:NAD+ oxidoreductase (A-specific) (EC 1.3.1.0), encoded by 1423795_._5_._peg_._759.
- CoA + 2 H+ + 14-methyl-hexa-decanoyl-ACP => fa12coa + ACP in the cytosol. 14-methyl-hexa-decanoyl-ACP:[acyl-carrier-protein] transferase (EC 2.3.1.0), no gene assigned.
- NADPH + H+ + 9-methyl-3-oxo-decanoyl-ACP => NADP + 9-methyl-3-hydroxy-decanoyl-ACP in the cytosol. 9-methyl-3-oxo-decanoyl-ACP:NADP+ oxidoreductase (EC 1.1.1.0), no gene assigned.
- 9-methyl-3-hydroxy-decanoyl-ACP => H2O + 9-methyl-trans-dec-2-enoyl-ACP in the cytosol. 9-methyl-3-hydroxy-decanoyl-ACP hydro-lyase (EC 4.2.1.0), no gene assigned.
- NADH + H+ + 9-methyl-trans-dec-2-enoyl-ACP => NAD + 9-methyl-decanoyl-ACP in the cytosol. 9-methyl-trans-dec-2-enoyl-ACP:NAD+ oxidoreductase (A-specific) (EC 1.3.1.0), encoded by 1423795_._5_._peg_._759.
- Malonyl-acyl-carrierprotein- + 9-methyl-decanoyl-ACP => CO2 + ACP + 11-methyl-3-oxo-dodecanoyl-ACP in the cytosol. 9-methyl-decanoyl-ACP:malonyl-[acyl-carrier-protein] C-acyltransferase (decarboxylating) (EC 2.3.1.0), encoded by 1423795_._5_._peg_._765 and 1423795_._5_._peg_._769.
- NADPH + H+ + 11-methyl-3-oxo-dodecanoyl-ACP => NADP + 11-methyl-3-hydroxy-dodecanoyl-ACP in the cytosol. 11-methyl-3-oxo-dodecanoyl-ACP:NADP+ oxidoreductase (EC 1.1.1.0), no gene assigned.
- 11-methyl-3-hydroxy-dodecanoyl-ACP => H2O + 11-methyl-trans-dodec-2-enoyl-ACP in the cytosol. 11-methyl-3-hydroxy-dodecanoyl-ACP hydro-lyase (EC 4.2.1.0), no gene assigned.
- NADH + H+ + 11-methyl-trans-dodec-2-enoyl-ACP => NAD + 11-methyl-dodecanoyl-ACP in the cytosol. 11-methyl-trans-dodec-2-enoyl-ACP:NAD+ oxidoreductase (A-specific) (EC 1.3.1.0), encoded by 1423795_._5_._peg_._759.
- Malonyl-acyl-carrierprotein- + 11-methyl-dodecanoyl-ACP => CO2 + ACP + 13-methyl-3-oxo-tetra-decanoyl-ACP in the cytosol. 11-methyl-dodecanoyl-ACP:malonyl-[acyl-carrier-protein] C-acyltransferase (decarboxylating) (EC 2.3.1.0), encoded by 1423795_._5_._peg_._765 and 1423795_._5_._peg_._769.
- NADPH + H+ + 13-methyl-3-oxo-tetra-decanoyl-ACP => NADP + 13-methyl-3-hydroxy-tetra-decanoyl-ACP in the cytosol. 13-methyl-3-oxo-tetra-decanoyl-ACP:NADP+ oxidoreductase (EC 1.1.1.0), no gene assigned.
- 13-methyl-3-hydroxy-tetra-decanoyl-ACP => H2O + 13-methyl-trans-tetra-dec-2-enoyl-ACP in the cytosol. 13-methyl-3-hydroxy-tetra-decanoyl-ACP hydro-lyase (EC 4.2.1.0), no gene assigned.
- NADH + H+ + 13-methyl-trans-tetra-dec-2-enoyl-ACP => NAD + 13-methyl-tetra-decanoyl-ACP in the cytosol. 13-methyl-trans-tetra-dec-2-enoyl-ACP:NAD+ oxidoreductase (A-specific) (EC 1.3.1.0), encoded by 1423795_._5_._peg_._759.
- Malonyl-acyl-carrierprotein- + 13-methyl-tetra-decanoyl-ACP => CO2 + ACP + 15-methyl-3-oxo-hexa-decanoyl-ACP in the cytosol. 13-methyl-tetra-decanoyl-ACP:malonyl-[acyl-carrier-protein] C-acyltransferase (decarboxylating) (EC 2.3.1.0), encoded by 1423795_._5_._peg_._765 and 1423795_._5_._peg_._769.
- NADPH + H+ + 15-methyl-3-oxo-hexa-decanoyl-ACP => NADP + 15-methyl-3-hydroxy-hexa-decanoyl-ACP in the cytosol. 15-methyl-3-oxo-hexa-decanoyl-ACP:NADP+ oxidoreductase (EC 1.1.1.0), no gene assigned.
- 15-methyl-3-hydroxy-hexa-decanoyl-ACP => H2O + 15-methyl-trans-hexa-dec-2-enoyl-ACP in the cytosol. 15-methyl-3-hydroxy-hexa-decanoyl-ACP hydro-lyase (EC 4.2.1.0), no gene assigned.
- NADH + H+ + 15-methyl-trans-hexa-dec-2-enoyl-ACP => NAD + 15-methyl-hexa-decanoyl-ACP in the cytosol. 15-methyl-trans-hexa-dec-2-enoyl-ACP:NAD+ oxidoreductase (A-specific) (EC 1.3.1.0), encoded by 1423795_._5_._peg_._759.
- CoA + 2 H+ + 15-methyl-hexa-decanoyl-ACP => fa11coa + ACP in the cytosol. 15-methyl-hexa-decanoyl-ACP:[acyl-carrier-protein] transferase (EC 2.3.1.0), no gene assigned.
- Malonyl-acyl-carrierprotein- + 4-methyl-pentanoyl-ACP => CO2 + ACP + 6-methyl-3-oxo-heptanoyl-ACP in the cytosol. 4-methyl-pentanoyl-ACP:malonyl-[acyl-carrier-protein] C-acyltransferase (decarboxylating) (EC 2.3.1.0), encoded by 1423795_._5_._peg_._765 and 1423795_._5_._peg_._769.
- Malonyl-acyl-carrierprotein- + 6-methyl-heptanoyl-ACP => CO2 + ACP + 8-methyl-3-oxo-nonanoyl-ACP in the cytosol. 6-methyl-heptanoyl-ACP:malonyl-[acyl-carrier-protein] C-acyltransferase (decarboxylating) (EC 2.3.1.0), encoded by 1423795_._5_._peg_._765 and 1423795_._5_._peg_._769.
- Malonyl-acyl-carrierprotein- + 12-methyl-tridecanoyl-ACP => CO2 + ACP + 14-methyl-3-oxo-pentadecanoyl-ACP in the cytosol. 12-methyl-tridecanoyl-ACP:malonyl-[acyl-carrier-protein] C-acyltransferase (decarboxylating) (EC 2.3.1.0), encoded by 1423795_._5_._peg_._765 and 1423795_._5_._peg_._769.
- Malonyl-acyl-carrierprotein- + isobutyryl-ACP => CO2 + ACP + 4-methyl-3-oxo-pentanoyl-ACP in the cytosol. 2-methylpropionyl-ACP:malonyl-[acyl-carrier-protein] C-acyltransferase (decarboxylating) (EC 2.3.1.0), encoded by 1423795_._5_._peg_._765 and 1423795_._5_._peg_._769.
- hexadecanoyl-acp + Malonyl-acyl-carrierprotein- => CO2 + ACP + 3-Oxooctodecanoyl-ACP in the cytosol. 3-Oxooctodecanoyl-ACP:malonyl-[acyl-carrier-protein] C-acyltransferase (decarboxylating) (EC 2.3.1.0), encoded by 1423795_._5_._peg_._765 and 1423795_._5_._peg_._769.
- Malonyl-acyl-carrierprotein- + 8-methyl-nonanoyl-ACP => CO2 + ACP + 10-methyl-3-oxo-undecanoyl-ACP in the cytosol. 8-methyl-nonanoyl-ACP:malonyl-[acyl-carrier-protein] C-acyltransferase (decarboxylating) (EC 2.3.1.0), encoded by 1423795_._5_._peg_._765 and 1423795_._5_._peg_._769.
- NADH + H+ + 6-methyl-trans-hept-2-enoyl-ACP => NAD + 6-methyl-heptanoyl-ACP in the cytosol. 6-methyl-trans-hept-2-enoyl-ACP:NAD+ oxidoreductase (A-specific) (EC 1.3.1.0), encoded by 1423795_._5_._peg_._759.
- H+ + dATP + GMP <=> GDP + dADP in the cytosol. guanylate kinase (GMP:dATP), encoded by 1423795_._5_._peg_._303.
- NAD + 5beta-Cholestane-3alpha,7alpha,26-triol <=> NADH + H+ + 3alpha,7alpha-Dihydroxy-5beta-cholestan-26-al in the cytosol. rxn03282 (EC 1.1.1.1), encoded by 1423795_._5_._peg_._1583 or 1423795_._5_._peg_._1885 or 1423795_._5_._peg_._1962 or 1423795_._5_._peg_._2273 or 1423795_._5_._peg_._258 or 1423795_._5_._peg_._679.
- H2O + Brachiose => 2 D-Glucose in the cytosol. Isomaltose 6-alpha-D-glucanohydrolase (EC 3.2.1.10), encoded by 1423795_._5_._peg_._165 or 1423795_._5_._peg_._2563.
- => RNA transcription in the cytosol. RNA transcription, encoded by 1423795_._5_._peg_._2015 and 1423795_._5_._peg_._2587 and 1423795_._5_._peg_._2588 and 1423795_._5_._peg_._320 and 1423795_._5_._peg_._417 and 1423795_._5_._peg_._468 and 1423795_._5_._peg_._800 and 1423795_._5_._peg_._831 and 1423795_._5_._peg_._832.
- H2O + N-Methylhexanamide <=> Methanamine + Hexanoate in the cytosol. N-Methylhexanamide amidohydrolase (EC 3.5.1.39), encoded by 1423795_._5_._peg_._543.
- CTP + 1,2-didodecanoyl-sn-glycerol 3-phosphate <=> PPi + H+ + CDP-1,2-didodecanoylglycerol in the cytosol. CDP-diacylglycerol synthetase (n-C12:0) (EC 2.7.7.41), encoded by 1423795_._5_._peg_._473.
- alpha-D-Hexose 1-phosphate <=> alpha-D-Hexose 6-phosphate in the cytosol. alpha-D-Hexose 1-phosphate 1,6-phosphomutase (EC 5.4.2.2), encoded by 1423795_._5_._peg_._198.
- Acetyl-CoA + Maltose => CoA + Acetyl-maltose in the cytosol. Acetyl-CoA:maltose O-acetyltransferase (EC 2.3.1.79), encoded by 1423795_._5_._peg_._1195 or 1423795_._5_._peg_._707.
- H2O + Ala-Leu => L-Alanine + L-Leucine in the cytosol. aminopeptidase (EC 3.4.13.18), encoded by 1423795_._5_._peg_._1086 or 1423795_._5_._peg_._1237.
- 24 CDPglycerol + Diglucosyl-1,2 diisotetradecanoylglycerol <=> 24 CMP + 24 H+ + Isotetradecanoyllipoteichoic acid (n=24), linked, unsubstituted in the cytosol. isotetradecanoyl-lipoteichoic acid synthesis (n=24), linked, unsubstituted (EC 2.7.8.12), encoded by 1423795_._5_._peg_._430.
- 24 ATP + 24 D-Alanine + Isotetradecanoyllipoteichoic acid (n=24), linked, unsubstituted => 24 PPi + 24 AMP + 48 H+ + Isotetradecanoyllipoteichoic acid (n=24), linked, D-alanine substituted in the cytosol. isotetradecanoyl-lipoteichoic acid synthesis (n=24), unlinked, D-alanine substituted, encoded by 1423795_._5_._peg_._1648.
- NAD + Secondary alcohol <=> NADH + H+ + Ketone in the cytosol. Secondary_alcohol:NAD+ oxidoreductase (EC 1.1.1.1), encoded by 1423795_._5_._peg_._1583 or 1423795_._5_._peg_._1885 or 1423795_._5_._peg_._1962 or 1423795_._5_._peg_._2273 or 1423795_._5_._peg_._258 or 1423795_._5_._peg_._679.
- => Protein biosynthesis in the cytosol. Protein biosynthesis, encoded by (1423795_._5_._peg_._1140 or 1423795_._5_._peg_._955) and (1423795_._5_._peg_._1824 or 1423795_._5_._peg_._2398 or 1423795_._5_._peg_._275) and 1423795_._5_._peg_._1491 and 1423795_._5_._peg_._1492 and 1423795_._5_._peg_._1523 and 1423795_._5_._peg_._1529 and 1423795_._5_._peg_._1548 and 1423795_._5_._peg_._1567 and 1423795_._5_._peg_._1572 and 1423795_._5_._peg_._1818 and 1423795_._5_._peg_._1819 and 1423795_._5_._peg_._1829 and 1423795_._5_._peg_._1830 and 1423795_._5_._peg_._188 and 1423795_._5_._peg_._2112 and 1423795_._5_._peg_._2166 and 1423795_._5_._peg_._220 and 1423795_._5_._peg_._2397 and 1423795_._5_._peg_._244 and 1423795_._5_._peg_._246 and 1423795_._5_._peg_._247 and 1423795_._5_._peg_._266 and 1423795_._5_._peg_._2660 and 1423795_._5_._peg_._2662 and 1423795_._5_._peg_._267 and 1423795_._5_._peg_._289 and 1423795_._5_._peg_._291 and 1423795_._5_._peg_._307 and 1423795_._5_._peg_._314 and 1423795_._5_._peg_._325 and 1423795_._5_._peg_._329 and 1423795_._5_._peg_._366 and 1423795_._5_._peg_._419 and 1423795_._5_._peg_._420 and 1423795_._5_._peg_._427 and 1423795_._5_._peg_._434 and 1423795_._5_._peg_._435 and 1423795_._5_._peg_._479 and 1423795_._5_._peg_._527 and 1423795_._5_._peg_._557 and 1423795_._5_._peg_._563 and 1423795_._5_._peg_._782 and 1423795_._5_._peg_._783 and 1423795_._5_._peg_._784 and 1423795_._5_._peg_._793 and 1423795_._5_._peg_._794 and 1423795_._5_._peg_._799 and 1423795_._5_._peg_._801 and 1423795_._5_._peg_._802 and 1423795_._5_._peg_._803 and 1423795_._5_._peg_._807 and 1423795_._5_._peg_._808 and 1423795_._5_._peg_._809 and 1423795_._5_._peg_._810 and 1423795_._5_._peg_._811 and 1423795_._5_._peg_._812 and 1423795_._5_._peg_._813 and 1423795_._5_._peg_._814 and 1423795_._5_._peg_._815 and 1423795_._5_._peg_._816 and 1423795_._5_._peg_._817 and 1423795_._5_._peg_._818 and 1423795_._5_._peg_._819 and 1423795_._5_._peg_._820 and 1423795_._5_._peg_._821 and 1423795_._5_._peg_._822 and 1423795_._5_._peg_._823 and 1423795_._5_._peg_._824 and 1423795_._5_._peg_._825 and 1423795_._5_._peg_._826 and 1423795_._5_._peg_._828 and 1423795_._5_._peg_._829 and 1423795_._5_._peg_._836.
- CTP + 1,2-dihexadec-9-enoyl-sn-glycerol 3-phosphate <=> PPi + H+ + CDP-1,2-dihexadec-9-enoylglycerol in the cytosol. CDP-diacylglycerol synthetase (n-C16:1) (EC 2.7.7.41), encoded by 1423795_._5_._peg_._473.
- CTP + 1,2-dianteisopentadecanoyl-sn-glycerol 3-phosphate <=> PPi + H+ + CDP-1,2-dianteisopentadecanoylglycerol in the cytosol. anteisopentadecanoyl-phosphatidate cytidylyltransferase (EC 2.7.7.41), encoded by 1423795_._5_._peg_._473.
- 5 H2O + Dextrin => 6 D-Glucose in the cytosol. Maltodextrin glucosidase (dextrin), encoded by 1423795_._5_._peg_._165 or 1423795_._5_._peg_._2563.
- UDP-glucosamine <=> UDP-galactosamine in the cytosol. UDPglucosamine 4-epimerase (EC 5.1.3.16), encoded by 1423795_._5_._peg_._1899 or 1423795_._5_._peg_._2333.
- ATP + Phycite <=> ADP + D-Erythritol 4-phosphate in the cytosol. ATP:erythritol 4-phosphotransferase (EC 2.7.1.27), encoded by 1423795_._5_._peg_._2463 or 1423795_._5_._peg_._377.
- H2O + 5-Hydroxyisourate => CO2 + H+ + (R)-Allantoin in the cytosol. rxn04132, no gene assigned.
- L-Lactate + Menaquinone 8 => Pyruvate + Menaquinol 8 in the cytosol. L-Lactate dehydrogenase (menaquinone) (EC 1.1.2.3), encoded by 1423795_._5_._peg_._1059 or 1423795_._5_._peg_._1560 or 1423795_._5_._peg_._1679.
- Phosphate + Trehalose 6-phosphate <=> D-glucose-6-phosphate + beta-D-Glucose 1-phosphate in the cytosol. trehalose 6-phosphate:phosphate b-D-glucosyltransferase (EC 2.4.1.216), encoded by 1423795_._5_._peg_._199.
- 24 CDPglycerol + Diglucosyl-1,2 dianteisopentadecanoylglycerol <=> 24 CMP + 24 H+ + Anteisopentadecanoyllipoteichoic acid (n=24), linked, unsubstituted in the cytosol. anteisopentadecanoyl-lipoteichoic acid synthesis (n=24), linked, unsubstituted (EC 2.7.8.12), encoded by 1423795_._5_._peg_._430.
- 24 ATP + 24 D-Alanine + Anteisopentadecanoyllipoteichoic acid (n=24), linked, unsubstituted => 24 PPi + 24 AMP + 47 H+ + Anteisopentadecanoyllipoteichoic acid (n=24), linked, D-alanine substituted in the cytosol. anteisopentadecanoyl-lipoteichoic acid synthesis (n=24), unlinked, D-alanine substituted, encoded by 1423795_._5_._peg_._1648.
- ATP + Protein histidine <=> ADP + H+ + Protein N-pros-phosphohistidine in the cytosol. ATP:protein-L-histidine N(pi)-phosphotransferase (EC 2.7.13.1), encoded by 1423795_._5_._peg_._1208 or 1423795_._5_._peg_._2681 or 1423795_._5_._peg_._497.
- L-Serine + Selenohomocysteine <=> H2O + Selenocystathionine in the cytosol. L-Serine hydro-lyase (adding homocysteine) (EC 4.2.1.22), encoded by 1423795_._5_._peg_._1735.
- CTP + 1,2-dioctadec-11-enoyl-sn-glycerol 3-phosphate <=> PPi + H+ + CDP-1,2-dioctadec-11-enoylglycerol in the cytosol. CDP-diacylglycerol synthetase (n-C18:1) (EC 2.7.7.41), encoded by 1423795_._5_._peg_._473.
- CMP-N-acetylneuraminate + GM2 <=> CMP + H+ + GD2 in the cytosol. rxn06750 (EC 2.4.99.8), encoded by 1423795_._5_._peg_._298.
- CTP + 1,2-dihexadecanoyl-sn-glycerol 3-phosphate <=> PPi + H+ + CDP-1,2-dihexadecanoylglycerol in the cytosol. CDP-diacylglycerol synthetase (n-C16:0) (EC 2.7.7.41), encoded by 1423795_._5_._peg_._473.
- Glycolate + Ubiquinone-8 <=> Glyoxalate + Ubiquinol-8 in the cytosol. Glycolate oxidase, encoded by 1423795_._5_._peg_._1146.
- NADH + H+ + 4-methyl-trans-pent-2-enoyl-ACP => NAD + 4-methyl-pentanoyl-ACP in the cytosol. 4-methyl-trans-pent-2-enoyl-ACP:NAD+ oxidoreductase (A-specific) (EC 1.3.1.0), encoded by 1423795_._5_._peg_._759.
- NADH + H+ + 12-methyl-trans-tridec-2-enoyl-ACP => NAD + 12-methyl-tridecanoyl-ACP in the cytosol. 12-methyl-trans-tridec-2-enoyl-ACP:NAD+ oxidoreductase (A-specific) (EC 1.3.1.0), encoded by 1423795_._5_._peg_._759.
- Protein serine <=> [Protein]-D-serine in the cytosol. [Protein]-L-serine epimerase (EC 5.1.1.16), encoded by 1423795_._5_._peg_._518.
- ADP + ribose-5-phosphate <=> Phosphate + ADPribose in the cytosol. ADP:D-ribose-5-phosphate adenylyltransferase (EC 2.7.7.35), encoded by 1423795_._5_._peg_._2205.
- 24 CDPglycerol + Diglucosyl-1,2 diisopentadecanoylglycerol <=> 24 CMP + 24 H+ + Isopentadecanoyllipoteichoic acid (n=24), linked, unsubstituted in the cytosol. isopentadecanoyl-lipoteichoic acid synthesis (n=24), linked, unsubstituted (EC 2.7.8.12), encoded by 1423795_._5_._peg_._430.
- 24 ATP + 24 D-Alanine + Isopentadecanoyllipoteichoic acid (n=24), linked, unsubstituted => 24 PPi + 24 AMP + 48 H+ + Isopentadecanoyllipoteichoic acid (n=24), linked, D-alanine substituted in the cytosol. isopentadecanoyl-lipoteichoic acid synthesis (n=24), unlinked, D-alanine substituted, encoded by 1423795_._5_._peg_._1648.
- CMP-N-acetylneuraminate + alpha-N-Acetylneuraminyl-2,3-beta-D-galactosyl-R <=> CMP + H+ + alpha-N-Acetylneuraminyl-2,8-alpha-N-acetylneuraminyl-2,3-beta-D- galactosyl-R in the cytosol. CMP-N-acetylneuraminate:alpha-N-acetylneuraminyl-2,3-beta-D-galactoside alpha-2,8-N-acetylneuraminyltransferase (EC 2.4.99.8), encoded by 1423795_._5_._peg_._298.
- 3-Lysolecithin <=> 2-Lysolecithin in the cytosol. Lysolecithin 2,3-acylmutase (EC 5.4.1.1), encoded by 1423795_._5_._peg_._2246.
- CTP + 1,2-diisopentadecanoyl-sn-glycerol 3-phosphate <=> PPi + H+ + CDP-1,2-diisopentadecanoylglycerol in the cytosol. isopentadecanoyl-phosphatidate cytidylyltransferase (EC 2.7.7.41), encoded by 1423795_._5_._peg_._473.
- NAD + 3-Hydroxyisobutyrate <=> NADH + H+ + 3-Oxo-2-methylpropanoate in the cytosol. 3-Hydroxy-2-methylpropanoate:NAD+ oxidoreductase (EC 1.1.1.31), encoded by 1423795_._5_._peg_._2525.
- NAD + Dihydrolipoamide <=> NADH + H+ + Lipoamide in the cytosol. Dihydrolipoamide:NAD+ oxidoreductase (EC 1.8.1.4), encoded by 1423795_._5_._peg_._1477.
- 2-Oxoglutarate + H+ + Lipoamide <=> CO2 + S-Succinyldihydrolipoamide in the cytosol. 2-oxoglutarate:[dihydrolipoyllysine-residue succinyltransferase]-lipoyllysine 2-oxidoreductase (decarboxylating, acceptor-succinylating) (EC 1.2.4.2), encoded by 1423795_._5_._peg_._2773.
- Glycolate + Menaquinone 8 => Glyoxalate + Menaquinol 8 in the cytosol. Glycolate oxidase, encoded by 1423795_._5_._peg_._1146.
- NADH + H+ + 8-methyl-trans-non-2-enoyl-ACP => NAD + 8-methyl-nonanoyl-ACP in the cytosol. 8-methyl-trans-non-2-enoyl-ACP:NAD+ oxidoreductase (A-specific) (EC 1.3.1.0), encoded by 1423795_._5_._peg_._759.
- 24 CDPglycerol + Diglucosyl-1,2 dimyristoylglycerol <=> 24 CMP + 24 H+ + Myristoyllipoteichoic acid (n=24), linked, unsubstituted in the cytosol. myristoyl-lipoteichoic acid synthesis (n=24), linked, unsubstituted (EC 2.7.8.12), encoded by 1423795_._5_._peg_._430.
- 24 ATP + 24 D-Alanine + Myristoyllipoteichoic acid (n=24), linked, unsubstituted => 24 PPi + 24 AMP + 50 H+ + Myristoyllipoteichoic acid (n=24), linked, D-alanine substituted in the cytosol. myristoyl-lipoteichoic acid synthesis (n=24), unlinked, D-alanine substituted, encoded by 1423795_._5_._peg_._1648.
- ATP + NH3 + Undecaprenyl-diphospho-N-acetylmuramoyl--N-acetylglucosamine-L-ala-D-glu-meso-2-6-diaminopimeloyl-D-ala-D-ala => ADP + Phosphate + H+ + Undecaprenyl-diphospho-N-acetylmuramoyl-(N-acetylglucosamine)-L-alanyl-D-glutaminyl-meso-2,6-diaminopimeloyl-D-alanyl-D-alanine in the cytosol. Undecaprenyl-diphospho-N-acetylmuramoyl-(N-acetylglucosamine)- (EC 6.3.1.2), encoded by 1423795_._5_._peg_._285.
- 45 CDPglycerol + N-Acetyl-beta-D-mannosaminyl-1,4-N-acetyl-D- glucosaminyldiphosphoundecaprenol <=> 45 CMP + 45 H+ + Prenol-45n teichoic acid in the cytosol. CDP-glycerol:poly(glycerophosphate) glycerophosphotransferase (EC 2.7.8.12), encoded by 1423795_._5_._peg_._430 and 1423795_._5_._peg_._432.
- 45 ATP + 45 D-Alanine + Prenol-45n teichoic acid => 45 PPi + 45 AMP + 90 H+ + Prenol-45n teichoic acid-alanine substituted in the cytosol. D-alanine-poly(phosphoribitol) ligase (EC 6.1.1.13), encoded by 1423795_._5_._peg_._1645 and 1423795_._5_._peg_._1646 and 1423795_._5_._peg_._1648.
- 45 UDP-glucose + Prenol-45n teichoic acid => 45 UDP + Prenol-45n teichoic acid-glucose substituted in the cytosol. Poly(glycerol-phosphate) alpha-glucosyltransferase (EC 2.4.1.52), no gene assigned.
- AMP + Triphosphate <=> ADP + PPi in the cytosol. adenylate kinase (Inorganic triphosphate), encoded by 1423795_._5_._peg_._805.
- H2O + 5-Hydroxyisourate => CO2 + H+ + Allantoin in the cytosol. rxn04133, no gene assigned.
- H2O + Allantoin <=> Allantoate in the cytosol. Allantoin amidohydrolase (EC 3.5.2.5), encoded by 1423795_._5_._peg_._2698.
- 24 CDPglycerol + Diglucosyl-1,2 dipalmitoylglycerol <=> 24 CMP + 24 H+ + Palmitoyllipoteichoic acid (n=24), linked, unsubstituted in the cytosol. palmitoyl-lipoteichoic acid synthesis (n=24), linked, unsubstituted (EC 2.7.8.12), encoded by 1423795_._5_._peg_._430.
- 24 ATP + 24 D-Alanine + Palmitoyllipoteichoic acid (n=24), linked, unsubstituted => 24 PPi + 24 AMP + 48 H+ + Palmitoyllipoteichoic acid (n=24), linked, D-alanine substituted in the cytosol. palmitoyl-lipoteichoic acid synthesis (n=24), unlinked, D-alanine substituted, encoded by 1423795_._5_._peg_._1648.
- H2O + Acetamide => NH3 + Acetate in the cytosol. Acetamide amidohydrolase (EC 3.5.1.4), encoded by 1423795_._5_._peg_._2561.
- H2O2 + trdrd => 2 H2O + trdox in the cytosol. hydrogen peroxide reductase (thioredoxin) (EC 1.11.1.-), encoded by Thioredoxin.
- NADH + H+ + trans-Octodec-2-enoyl-ACP => NAD + Octodecanoyl-ACP in the cytosol. trans-Octodec-2-enoyl-ACP:NAD+ oxidoreductase (A-specific) (EC 1.3.1.0), encoded by 1423795_._5_._peg_._759.
- CTP + 1,2-ditetradecanoyl-sn-glycerol 3-phosphate <=> PPi + H+ + CDP-1,2-ditetradecanoylglycerol in the cytosol. CDP-diacylglycerol synthetase (n-C14:0) (EC 2.7.7.41), encoded by 1423795_._5_._peg_._473.
- Glycolate + 2-Demethylmenaquinone 8 => Glyoxalate + 2-Demethylmenaquinol 8 in the cytosol. Glycolate oxidase, encoded by 1423795_._5_._peg_._1146.
- 2-Dehydropantoate <=> Formaldehyde + 3-Methyl-2-oxobutanoate in the cytosol. 2-dehydropantoate formaldehyde-lyase (3-methyl-2-oxobutanoate-forming) (EC 2.1.2.11, 4.1.2.12), encoded by 1423795_._5_._peg_._1766.
- NAD + Formaldehyde + Mycothiol <=> NADH + H+ + S-Formylmycothiol in the cytosol. formaldehyde:NAD+ oxidoreductase (mycothiol-formylating) (EC 1.2.1.-, 1.2.1.66), encoded by 1423795_._5_._peg_._1132.
- H2O + 30 UDP-glucose + 30 UDP-N-acetyl-D-galactosamine => 30 UDP + 30 H+ + 30 UMP + tcam in the cytosol. TECA4S, no gene assigned.
- Isopentenyldiphosphate + all-trans-Hexaprenyl diphosphate => PPi + H+ + all-trans-Heptaprenyl diphosphate in the cytosol. trans-hexaprenyltranstransferase (EC 2.5.1.-, 2.5.1.30), no gene assigned.
- Isopentenyldiphosphate + all-trans-Heptaprenyl diphosphate => PPi + H+ + Farnesylfarnesylgeraniol in the cytosol. rxn12008 (EC 2.5.1.-), no gene assigned.
- H2O + Adenosine 3-5-bisphosphate => Phosphate + AMP in the cytosol. Adenosine 3',5'-bisphosphate 3'-phosphohydrolase (EC 3.1.3.7), no gene assigned.
- O2 + 2 2-Octaprenylphenol => 2 2-Octaprenyl-6-hydroxyphenol in the cytosol. 2-octaprenylphenol hydroxylase, no gene assigned.
- O2 + 2-Octaprenyl-6-methoxyphenol => H2O + 2-Octaprenyl-6-methoxy-1,4-benzoquinone in the cytosol. 2-octaprenyl-6-methoxyphenol hydroxylase, no gene assigned.
- H+ + ocdca + Glycerophosphoglycerol => H2O + 2-Acyl-sn-glycero-3-phosphoglycerol octadecanoyl in the cytosol. Lysophospholipase L2 (2-acylglycerophosphoglycerol, n-C18:0) (EC 3.1.1.5), no gene assigned.
- H+ + ocdca + 2-Acyl-sn-glycero-3-phosphoglycerol octadecanoyl => H2O + Phosphatidylglycerol dioctadecanoyl in the cytosol. Phospholipase A1 (phosphatidylglycerol, n-C18:0) (periplasm) (EC 3.1.1.32), no gene assigned.
- 2 Phosphatidylglycerol dioctadecanoyl => Glycerol + Stearoylcardiolipin (B. subtilis) in the cytosol. stearoyl-cardiolipin synthase, no gene assigned.
- H+ + Glycerophosphoethanolamine + ocdca => H2O + 2-Acyl-sn-glycero-3-phosphoethanolamine (n-C18:0) in the cytosol. Lysophospholipase L2 (2-acylglycerophosphoethanolamine, n-C18:0) (EC 3.1.1.5), no gene assigned.
- H+ + ocdca + 2-Acyl-sn-glycero-3-phosphoethanolamine (n-C18:0) => H2O + phosphatidylethanolamine dioctadecanoyl in the cytosol. Phospholipase A1 (phosphatidylethanolamine, n-C18:0) (periplasm) (EC 3.1.1.32), no gene assigned.
- S-Adenosyl-L-methionine + Tetrahydropteroyltri-L-glutamate => S-Adenosyl-homocysteine + H+ + 5-Methyltetrahydropteroyltri-L-glutamate in the cytosol. Methyltransferase (EC 2.1.1.-), encoded by 1423795_._5_._peg_._1731.
- S-Adenosyl-L-methionine + Phospholipid olefinic fatty acid <=> S-Adenosyl-homocysteine + H+ + Phospholipid methylene fatty acid in the cytosol. S-Adenosyl-L-methionine:unsaturated-phospholipid methyltransferase (methenylating) (EC 2.1.1.16), encoded by 1423795_._5_._peg_._1682.
- S-Adenosyl-homocysteine + H+ + Menaquinone 7 => S-Adenosyl-L-methionine + 2dmmq7 in the cytosol. S-adenosylmethione:2-demthylmenaquinone methyltransferase (menaquinone 7), no gene assigned.
- NADH + CO2 + PPi + H+ + 2dmmq7 => NAD + 1-4-Dihydroxy-2-naphthoate + all-trans-Heptaprenyl diphosphate in the cytosol. 1,4-dihydroxy-2-naphthoate octaprenyltransferase, no gene assigned.
- ATP + H2CO3 + Holo-[carboxylase] <=> ADP + Phosphate + H+ + Carboxybiotin-carboxyl-carrier protein in the cytosol. biotin-carboxyl-carrier-protein:carbon-dioxide ligase (ADP-forming) (EC 6.3.4.14), encoded by (1423795_._5_._peg_._1023 or 1423795_._5_._peg_._764) and (1423795_._5_._peg_._1024 or 1423795_._5_._peg_._762).
- Acetyl-CoA + Carboxybiotin-carboxyl-carrier protein => Malonyl-CoA + Holo-[carboxylase] in the cytosol. Acetyl-CoA:carbon-dioxide ligase (ADP-forming) (EC 6.4.1.2), encoded by 1423795_._5_._peg_._760 and 1423795_._5_._peg_._761.